target_model_Cluster23_nrps (kaist-sbml/gem): Arginine and Proline Metabolism
Organism: an organism or community that the file does not name
35 reactions and 68 genes.

1. L-4-hydroxyglutamate semialdehyde dehydrogenase (4HGLSD), EC 1.2.1, 1.2.1.88
   L-4-Hydroxyglutamate semialdehyde + H2O + Nicotinamide adenine dinucleotide → 2 H+ + L-erythro-4-Hydroxyglutamate + Nicotinamide adenine dinucleotide - reduced  (cytoplasm)
   Genes: SAP1_RS33980 or SAP1_RS14230

2. L-erythro-4-Hydroxyglutamate:2-oxoglutarate aminotransferase (EHGLAT), EC 2.6.1.23
   L-erythro-4-Hydroxyglutamate + 2-Oxoglutarate → L-Glutamate + 4-Hydroxy-2-oxoglutarate  (cytoplasm)
   Genes: SAP1_RS17065 or SAP1_RS23410 or SAP1_RS25410 or SAP1_RS10605

3. 2-dehydro-3-deoxy-phosphogluconate aldolase (DDPGA), EC 4.1.3.16, 4.1.3.42
   4-Hydroxy-2-oxoglutarate ⇌ Pyruvate + Glyoxylate  (cytoplasm)
   Genes: SCO0852 or SAP1_RS30375 or SCO3495

4. N-acetylglutamate synthase (ACGS), EC 2.3.1.1
   L-Glutamate + Acetyl-CoA → Coenzyme A + N-Acetyl-L-glutamate + H+  (cytoplasm)
   Genes: SAP1_RS34830

5. acetylglutamate kinase (ACGK), EC 2.7.2.8
   N-Acetyl-L-glutamate + ATP → ADP + N-Acetyl-L-glutamyl 5-phosphate  (cytoplasm)
   Genes: SAP1_RS34835

6. N-acetyl-g-glutamyl-phosphate reductase (AGPR), EC 1.2.1.38
   N-Acetyl-L-glutamate 5-semialdehyde + Phosphate + Nicotinamide adenine dinucleotide phosphate ⇌ N-Acetyl-L-glutamyl 5-phosphate + Nicotinamide adenine dinucleotide phosphate - reduced + H+  (cytoplasm)
   Genes: SAP1_RS34825

7. ornithine transacetylase (ORNTAC), EC 2.3.1.35
   N2-Acetyl-L-ornithine + L-Glutamate ⇌ N-Acetyl-L-glutamate + Ornithine  (cytoplasm)
   Genes: SAP1_RS34830

8. ornithine carbamoyltransferase (irreversible) (OCBTi)
   Ornithine + Carbamoyl phosphate → Phosphate + L-Citrulline + H+  (cytoplasm)
   Genes: SAP1_RS12165

9. argininosuccinate synthase (ARGSS), EC 6.3.4.5
   L-Citrulline + ATP + L-Aspartate → AMP + Diphosphate + N(omega)-(L-Arginino)succinate + H+  (cytoplasm)
   Genes: SAP1_RS34900 or SAP1_RS04485

10. argininosuccinate lyase (ARGSL), EC 4.3.2.1
   N(omega)-(L-Arginino)succinate ⇌ L-Arginine + Fumarate  (cytoplasm)
   Genes: SAP1_RS34905

11. Arginine Deiminase (ARGD)
   L-Arginine + H2O → Ammonium + L-Citrulline  (cytoplasm)
   Genes: SAP1_RS12170

12. Ornithine Decarboxylase (ORNDC), EC 4.1.1.17
   Ornithine + H+ → CO2 + Putrescine  (cytoplasm)
   Genes: SCO6035

13. Putrescine Transaminase (PTRCTA), EC 2.6.1.29, 2.6.1.82
   2-Oxoglutarate + Putrescine → L-Glutamate + 4-Aminobutanal  (cytoplasm)
   Genes: SAP1_RS23595 or SAP1_RS11990 or SAP1_RS10325 or SAP1_RS36625 or SAP1_RS17755 or SAP1_RS13505 or SAP1_RS34840 or SAP1_RS08745 or SAP1_RS32985 or SAP1_RS13645 or SAP1_RS36875

14. Aminobutyraldehyde dehydrogenase (ABUTD), EC 1.2.1.-, 1.2.1.19, 1.2.1.3
   H2O + Nicotinamide adenine dinucleotide + 4-Aminobutanal → 2 H+ + 4-Aminobutanoate + Nicotinamide adenine dinucleotide - reduced  (cytoplasm)
   Genes: SAP1_RS17825 or SAP1_RS33980 or SAP1_RS06455 or SAP1_RS13545 or SAP1_RS13635 or SAP1_RS27635 or SAP1_RS35785 or SAP1_RS30250 or SAP1_RS04430 or SAP1_RS24095 or SAP1_RS17380 or SAP1_RS08625 or SAP1_RS19705 or SAP1_RS36740 or SAP1_RS13490 or SAP1_RS34645 or SAP1_RS36865 or SAP1_RS25945 or SAP1_RS36965

15. 4-aminobutyrate transaminase (ABTA), EC 2.6.1.19
   2-Oxoglutarate + 4-Aminobutanoate → L-Glutamate + Succinic semialdehyde  (cytoplasm)
   Genes: SAP1_RS23595 or SAP1_RS11990 or SAP1_RS10325 or SAP1_RS36625 or SAP1_RS17755 or SAP1_RS13505 or SAP1_RS12905 or SAP1_RS34840 or SAP1_RS08745 or SAP1_RS13645 or SAP1_RS36875

16. acetylornithine transaminase (ACOTA), EC 2.6.1.11
   2-Oxoglutarate + N2-Acetyl-L-ornithine ⇌ N-Acetyl-L-glutamate 5-semialdehyde + L-Glutamate  (cytoplasm)
   Genes: SAP1_RS11990 or SAP1_RS10325 or SAP1_RS36625 or SAP1_RS17755 or SAP1_RS13505 or SAP1_RS12905 or SAP1_RS34840 or SAP1_RS08745 or SAP1_RS32985 or SAP1_RS13645 or SAP1_RS36875

17. glutamate 5-kinase (GLU5K), EC 2.7.2.11
   L-Glutamate + ATP → L-Glutamate 5-phosphate + ADP  (cytoplasm)
   Genes: SAP1_RS28305

18. glutamate-5-semialdehyde dehydrogenase (G5SD), EC 1.2.1.41
   H+ + Nicotinamide adenine dinucleotide phosphate - reduced + L-Glutamate 5-phosphate → Phosphate + Nicotinamide adenine dinucleotide phosphate + L-Glutamate 5-semialdehyde  (cytoplasm)
   Genes: SAP1_RS28315

19. L-glutamate 5-semialdehyde dehydratase (spontaneous) (G5SADs)
   L-Glutamate 5-semialdehyde → 1-Pyrroline-5-carboxylate + H+ + H2O  (cytoplasm)
   Genes: none (spontaneous)

20. 1-pyrroline-5-carboxylate dehydrogenase (P5CD), EC 1.2.1.88, 1.5.1.12
   1-Pyrroline-5-carboxylate + 2 H2O + Nicotinamide adenine dinucleotide → H+ + L-Glutamate + Nicotinamide adenine dinucleotide - reduced  (cytoplasm)
   Genes: SAP1_RS33980 or SAP1_RS14230

21. pyrroline-5-carboxylate reductase (P5CR), EC 1.5.1.2
   Nicotinamide adenine dinucleotide phosphate - reduced + 2 H+ + 1-Pyrroline-5-carboxylate → L-Proline + Nicotinamide adenine dinucleotide phosphate  (cytoplasm)
   Genes: SAP1_RS24465

22. L-Glutamate 5-semialdehyde:NAD+ oxidoreductase (PUTA3), EC 1.2.1.88, 1.5.1.12
   H2O + Nicotinamide adenine dinucleotide + L-Glutamate 5-semialdehyde → 2 H+ + L-Glutamate + Nicotinamide adenine dinucleotide - reduced  (cytoplasm)
   Genes: SAP1_RS33980 or SAP1_RS14230

23. succinate-semialdehyde dehydrogenase (NADP) (SSALy), EC 1.2.1.16, 1.2.1.79
   H2O + Nicotinamide adenine dinucleotide phosphate + Succinic semialdehyde → Succinate + 2 H+ + Nicotinamide adenine dinucleotide phosphate - reduced  (cytoplasm)
   Genes: SAP1_RS17825 or SAP1_RS33980 or SAP1_RS06455 or SAP1_RS13545 or SAP1_RS13635 or SAP1_RS27635 or SAP1_RS35785 or SAP1_RS30250 or SAP1_RS04430 or SAP1_RS24095 or SAP1_RS17380 or SAP1_RS08625 or SAP1_RS19705 or SAP1_RS36740 or SAP1_RS13490 or SAP1_RS34645 or SAP1_RS36865 or SAP1_RS25945 or SAP1_RS36965 or SAP1_RS17825 or SAP1_RS33980 or SAP1_RS06455 or SAP1_RS13545 or SAP1_RS13635 or SAP1_RS27635 or SAP1_RS35785 or SAP1_RS30250 or SAP1_RS04430 or SAP1_RS24095 or SAP1_RS17380 or SAP1_RS08625 or SAP1_RS19705 or SAP1_RS36740 or SAP1_RS13490 or SAP1_RS34645 or SAP1_RS36865 or SAP1_RS25945 or SAP1_RS36965

24. ornithine transaminase (ORNTA), EC 2.6.1.13
   2-Oxoglutarate + Ornithine → L-Glutamate 5-semialdehyde + L-Glutamate  (cytoplasm)
   Genes: SAP1_RS23595 or SAP1_RS11990 or SAP1_RS10325 or SAP1_RS36625 or SAP1_RS17755 or SAP1_RS13505 or SAP1_RS12905 or SAP1_RS34840 or SAP1_RS08745 or SAP1_RS32985 or SAP1_RS13645 or SAP1_RS36875

25. adenosylmethionine decarboxylase (ADMDC), EC 4.1.1.50
   H+ + S-Adenosyl-L-methionine → CO2 + S-Adenosylmethioninamine  (cytoplasm)

26. aminopropylcadaverine synthase (APCS), EC 2.5.1, 2.5.1.16
   1,5-Diaminopentane + S-Adenosylmethioninamine → 5-Methylthioadenosine + N-3-aminopropyl-1,5-diaminopentane + H+  (cytoplasm)
   Genes: SAP1_RS23425

27. methylthioadenosine nucleosidase (MTAN), EC 3.2.2.16, 3.2.2.9
   5-Methylthioadenosine + H2O → Adenine + 5-Methylthio-D-ribose  (cytoplasm)
   Genes: SCO5431

28. agmatine deiminase (AGMD)
   Agmatine + H2O → Ammonium + N-Carbamoylputrescine  (cytoplasm)
   Genes: SAP1_RS14190

29. N-carbamoylputrescine amidase (CPTRCA)
   2 H+ + H2O + N-Carbamoylputrescine → Ammonium + Putrescine + CO2  (cytoplasm)
   Genes: SAP1_RS10330 or SAP1_RS10315

30. agmatinase (AGMT), EC 3.5.3.11
   Agmatine + H2O → Putrescine + Urea  (cytoplasm)
   Genes: SAP1_RS27340

31. urease (UREA), EC 3.5.1.5
   Urea + 2 H+ + H2O → CO2 + 2 Ammonium  (cytoplasm)
   Genes: (SAP1_RS36595 and SAP1_RS14195 and SAP1_RS36590 and SAP1_RS36585) or (SAP1_RS14200 and SAP1_RS36595 and SAP1_RS14195)

32. aminopeptidase (pro-gly) (AMPTASEPG)
   L-Prolinylglycine + H2O → L-Proline + Glycine  (cytoplasm)
   Genes: SAP1_RS27910 or SAP1_RS19560 or SAP1_RS32060 or SAP1_RS27990 or SAP1_RS27910 or SAP1_RS19560 or SAP1_RS32060 or SAP1_RS27990

33. carbamoyl-phosphate synthase (glutamine-hydrolysing) (CBPS), EC 6.3.5.5
   H2O + L-Glutamine + 2 ATP + Bicarbonate → 2 H+ + L-Glutamate + 2 ADP + Phosphate + Carbamoyl phosphate  (cytoplasm)
   Genes: SAP1_RS35390 and SAP1_RS35385

34. L-hydroxyproline reductase (NADP) (HPROb), EC 1.5.1.12, 1.5.1.2
   L-1-Pyrroline-3-hydroxy-5-carboxylate + 2 H+ + Nicotinamide adenine dinucleotide phosphate - reduced → Nicotinamide adenine dinucleotide phosphate + trans-4-Hydroxy-L-proline  (cytoplasm)
   Genes: SAP1_RS24465

35. L-1-pyrroline-3-hydroxy-5-carboxylate dehydrogenase (PHCD), EC 1.2.1.88, 1.5.1, 1.5.1.12
   2 H2O + Nicotinamide adenine dinucleotide + L-1-Pyrroline-3-hydroxy-5-carboxylate → H+ + L-erythro-4-Hydroxyglutamate + Nicotinamide adenine dinucleotide - reduced  (cytoplasm)
   Genes: SAP1_RS33980 or SAP1_RS14230